Pathway: Mycolic acid biosynthesis - Salmonella enterica subsp. enterica serovar Heidelberg CFSAN002069
KEGG pathway senh00074
Organism: Salmonella enterica subsp. enterica serovar Heidelberg CFSAN002069 (Prokaryotes > Bacteria > Enterobacteria > Salmonella)
Projected from a reference pathway through KEGG orthologs, so not all of it need apply to this organism.
Only part of this genome's gene assignments is listed here.
Class: Metabolism > Lipid metabolism

Reactions
  Malonyl-CoA + Acyl-carrier protein => Malonyl-[acyl-carrier protein]. Malonyl-CoA + Acyl-carrier protein <=> CoA + Malonyl-[acyl-carrier protein] (R01626, EC 2.3.1.39). Catalysed by [acyl-carrier-protein] S-malonyltransferase: CFSAN002069_03050.
  Apo-[acyl-carrier protein] => Acyl-carrier protein. CoA + Apo-[acyl-carrier protein] <=> Adenosine 3',5'-bisphosphate + Acyl-carrier protein (R01625, EC 2.7.8.7). Catalysed by holo-[acyl-carrier protein] synthase: acpS (CFSAN002069_18885); enterobactin synthetase component D / holo-[acyl-carrier protein] synthase: CFSAN002069_05925.
